Coprococcus_catus_GD_7_kbase_refined (hzauzqy/Exogenous-Nutrients): Urea cycle
Organism: Pseudocoprococcus catus
8 reactions and 14 genes.

- Acetyl-CoA + L-glutamate → N-acetyl-L-glutamate(2-) + CoA + H+ in the cytosol. N-acetylglutamate synthase (EC 2.3.1.1), encoded by Coprococcus_catus_GD7.fna_assembly.RAST.CDS.2362 or Coprococcus_catus_GD7.fna_assembly.RAST.CDS.856 or Coprococcus_catus_GD7.fna_assembly.RAST.CDS.3277 or Coprococcus_catus_GD7.fna_assembly.RAST.CDS.1598 or Coprococcus_catus_GD7.fna_assembly.RAST.CDS.2911.
- N(2)-acetyl-L-ornithine + H2O ⇌ Acetate + Ornithine in the cytosol. Acetylornithine deacetylase, reversible, encoded by Coprococcus_catus_GD7.fna_assembly.RAST.CDS.365 or Coprococcus_catus_GD7.fna_assembly.RAST.CDS.3275 or Coprococcus_catus_GD7.fna_assembly.RAST.CDS.1368.
- Carbamoyl phosphate + Ornithine ⇌ L-citrulline + H+ + phosphate in the cytosol. ornithine carbamoyltransferase (EC 2.1.3.3), encoded by Coprococcus_catus_GD7.fna_assembly.RAST.CDS.3003.
- H+ + Ornithine → CO2 + Putrescine in the cytosol. Ornithine Decarboxylase (EC 4.1.1.17), encoded by Coprococcus_catus_GD7.fna_assembly.RAST.CDS.508.
- S-Adenosylmethioninamine + Putrescine → 5-Methylthioadenosine + H+ + Spermidine in the cytosol. Spermidine Synthase (EC 2.5.1.16), encoded by Coprococcus_catus_GD7.fna_assembly.RAST.CDS.313.
- 2-acetamido-5-oxopentanoate + NADP+ + phosphate ⇌ N-acetyl-L-gamma-glutamyl phosphate(3-) + H+ + NADPH in the cytosol. N-acetyl-g-glutamyl-phosphate reductase (EC 1.2.1.38), encoded by Coprococcus_catus_GD7.fna_assembly.RAST.CDS.2364.
- L-arginine + H2O → Ornithine + Urea in the cytosol. Arginase (EC 3.5.3.1), encoded by Coprococcus_catus_GD7.fna_assembly.RAST.CDS.3238 or Coprococcus_catus_GD7.fna_assembly.RAST.CDS.1459.
- L-Glutamate 5-semialdehyde → 1-Pyrroline-5-carboxylate + H2O + H+ in the cytosol. L-Glutamate 5-Semialdehyde Dehydratase (Spontaneous), no gene assigned.